One subsystem of AGORA2 Bacteroides xylanolyticus DSM 3808, a genome-scale metabolic model of Bacteroides xylanolyticus DSM 3808, version 2.01: 156 reactions and 22 genes (part 2 of 2).

83. anteisoheptadecanoyl-glycerol-3-phosphate O-acyltransferase, EC 2.3.1.15
   fa12coa,Anteiso-C17:0 CoA Anteisoheptadecanoyl-CoA + Glycerol 3-phosphate -> 1-anteisoheptadecanoyl-sn-glycerol 3-phosphate (14-methyl-hexadecanoyl, anteiso-C17) + Coenzyme A  (cytosol)
   Genes: BXY41_RS14030 and BXY41_RS07275

84. anteisoheptadecanoyl-1-acylglycerol-3-phosphate O-acyltransferase, EC 2.3.1.51
   1-anteisoheptadecanoyl-sn-glycerol 3-phosphate (14-methyl-hexadecanoyl, anteiso-C17) + fa12coa,Anteiso-C17:0 CoA Anteisoheptadecanoyl-CoA -> Coenzyme A + 1,2-dianteisoheptadecanoyl-sn-glycerol 3-phosphate (14-methyl-hexadecanoyl, anteiso-C17)  (cytosol)
   Genes: BXY41_RS24490 or BXY41_RS22385

85. anteisoheptadecanoyl-phosphatidate cytidylyltransferase, EC 2.7.7.41
   CTP + proton + 1,2-dianteisoheptadecanoyl-sn-glycerol 3-phosphate (14-methyl-hexadecanoyl, anteiso-C17) -> CDP-1,2-dianteisoheptadecanoylglycerol (14-methyl-hexadecanoyl, anteiso-C17) + Diphosphate  (cytosol)
   Genes: BXY41_RS06855

86. anteisoheptadecanoyl-CDPdiacylglycerolsn-glycerol-3-phosphate 3-phosphatidyltransferase, EC 2.7.8.5
   CDP-1,2-dianteisoheptadecanoylglycerol (14-methyl-hexadecanoyl, anteiso-C17) + Glycerol 3-phosphate -> CMP + proton + Phosphatidylglycerophosphate (14-methyl-hexadecanoyl, anteiso-C17)  (cytosol)
   Genes: BXY41_RS07355

87. anteisoheptadecanoyl-Phosphatidylglycerophosphate phosphohydrolase, EC 3.1.3.27
   Water + Phosphatidylglycerophosphate (14-methyl-hexadecanoyl, anteiso-C17) -> Phosphatidylglycerol (14-methyl-hexadecanoyl, anteiso-C17) + hydrogenphosphate  (cytosol)
   Genes: BXY41_RS14390

88. anteisoheptadecanoyl-CDPdiacylglycerol-serine O-phosphatidyltransferase, EC 2.7.8.8
   CDP-1,2-dianteisoheptadecanoylglycerol (14-methyl-hexadecanoyl, anteiso-C17) + L-serine -> CMP + proton + Phosphatidylserine (14-methyl-hexadecanoyl, anteiso-C17)  (cytosol)
   Genes: BXY41_RS14945

89. anteisoheptadecanoyl-phosphatidylserine decarboxylase, EC 4.1.1.65
   proton + Phosphatidylserine (14-methyl-hexadecanoyl, anteiso-C17) -> Carbon dioxide + Phosphatidylethanolamine (14-methyl-hexadecanoyl, anteiso-C17)  (cytosol)

90. isotetradecanoyl-glycerol-3-phosphate O-acyltransferase, EC 2.3.1.15
   Glycerol 3-phosphate + proton + fa1coa,Iso-C14:0 CoA Isotetradecanoyl-CoA -> 1-isotetradecanoyl-sn-glycerol 3-phosphate (12-methyl-tridecanoyl, iso-C14) + Coenzyme A  (cytosol)
   Genes: BXY41_RS07275 and BXY41_RS14030

91. isotetradecanoyl-1-acylglycerol-3-phosphate O-acyltransferase, EC 2.3.1.51
   1-isotetradecanoyl-sn-glycerol 3-phosphate (12-methyl-tridecanoyl, iso-C14) + fa1coa,Iso-C14:0 CoA Isotetradecanoyl-CoA -> Coenzyme A + proton + 1,2-diisotetradecanoyl-sn-glycerol 3-phosphate (12-methyl-tridecanoyl, iso-C14)  (cytosol)
   Genes: BXY41_RS22385 or BXY41_RS24490

92. isotetradecanoyl-phosphatidate cytidylyltransferase, EC 2.7.7.41
   CTP + proton + 1,2-diisotetradecanoyl-sn-glycerol 3-phosphate (12-methyl-tridecanoyl, iso-C14) -> CDP-1,2-diisotetradecanoylglycerol (12-methyl-tridecanoyl, iso-C14) + Diphosphate  (cytosol)
   Genes: BXY41_RS06855

93. isotetradecanoyl-CDPdiacylglycerolsn-glycerol-3-phosphate 3-phosphatidyltransferase, EC 2.7.8.5
   CDP-1,2-diisotetradecanoylglycerol (12-methyl-tridecanoyl, iso-C14) + Glycerol 3-phosphate -> CMP + proton + Phosphatidylglycerophosphate (12-methyltridecanoyl, iso-C14)  (cytosol)
   Genes: BXY41_RS07355

94. isotetradecanoyl-Phosphatidylglycerophosphate phosphohydrolase, EC 3.1.3.27
   Water + Phosphatidylglycerophosphate (12-methyltridecanoyl, iso-C14) -> Phosphatidylglycerol (12-methyltridecanoyl, iso-C14) + hydrogenphosphate  (cytosol)
   Genes: BXY41_RS14390

95. isotetradecanoyl-CDPdiacylglycerol-serine O-phosphatidyltransferase, EC 2.7.8.8
   CDP-1,2-diisotetradecanoylglycerol (12-methyl-tridecanoyl, iso-C14) + L-serine -> CMP + proton + Phosphatidylserine (12-methyl-tridecanoyl, iso-C14)  (cytosol)
   Genes: BXY41_RS14945

96. isopentadecanoyl-glycerol-3-phosphate O-acyltransferase, EC 2.3.1.15
   Glycerol 3-phosphate + proton + fa3coa,Iso-C15:0 CoA Isopentadecanoyl-CoA -> 1-isopentadecanoyl-sn-glycerol 3-phosphate (13-methyl-tetradecanoyl, iso-C15) + Coenzyme A  (cytosol)
   Genes: BXY41_RS14030 and BXY41_RS07275

97. isopentadecanoyl-1-acylglycerol-3-phosphate O-acyltransferase, EC 2.3.1.51
   1-isopentadecanoyl-sn-glycerol 3-phosphate (13-methyl-tetradecanoyl, iso-C15) + fa3coa,Iso-C15:0 CoA Isopentadecanoyl-CoA -> Coenzyme A + proton + 1,2-diisopentadecanoyl-sn-glycerol 3-phosphate (13-methyl-tetradecanoyl, iso-C15)  (cytosol)
   Genes: BXY41_RS24490 or BXY41_RS22385

98. isopentadecanoyl-phosphatidate cytidylyltransferase, EC 2.7.7.41
   CTP + proton + 1,2-diisopentadecanoyl-sn-glycerol 3-phosphate (13-methyl-tetradecanoyl, iso-C15) -> CDP-1,2-diisopentadecanoylglycerol (13-methyl-tetradecanoyl, iso-C15) + Diphosphate  (cytosol)
   Genes: BXY41_RS06855

99. isopentadecanoyl-CDPdiacylglycerolsn-glycerol-3-phosphate 3-phosphatidyltransferase, EC 2.7.8.5
   CDP-1,2-diisopentadecanoylglycerol (13-methyl-tetradecanoyl, iso-C15) + Glycerol 3-phosphate -> CMP + proton + Phosphatidylglycerophosphate (13-methyltetradecanoyl, iso-C15)  (cytosol)
   Genes: BXY41_RS07355

100. isopentadecanoyl-Phosphatidylglycerophosphate phosphohydrolase, EC 3.1.3.27
   Water + Phosphatidylglycerophosphate (13-methyltetradecanoyl, iso-C15) -> Phosphatidylglycerol (13-methyltetradecanoyl, iso-C15) + hydrogenphosphate  (cytosol)
   Genes: BXY41_RS14390

101. isopentadecanoyl-CDPdiacylglycerol-serine O-phosphatidyltransferase, EC 2.7.8.8
   CDP-1,2-diisopentadecanoylglycerol (13-methyl-tetradecanoyl, iso-C15) + L-serine -> CMP + proton + Phosphatidylserine (13-methyl-tetradecanoyl, iso-C15)  (cytosol)
   Genes: BXY41_RS14945

102. isohexadecanoyl-glycerol-3-phosphate O-acyltransferase, EC 2.3.1.15
   Glycerol 3-phosphate + proton + fa6coa,Iso-C16:0 CoA Isohexadecanoyl-CoA -> 1-isohexadecanoyl-sn-glycerol 3-phosphate (14-methyl-pentadecanoyl, iso-C16) + Coenzyme A  (cytosol)
   Genes: BXY41_RS14030 and BXY41_RS07275

103. isohexadecanoyl-1-acylglycerol-3-phosphate O-acyltransferase, EC 2.3.1.51
   1-isohexadecanoyl-sn-glycerol 3-phosphate (14-methyl-pentadecanoyl, iso-C16) + fa6coa,Iso-C16:0 CoA Isohexadecanoyl-CoA -> Coenzyme A + proton + 1,2-diisohexadecanoyl-sn-glycerol 3-phosphate (14-methyl-pentadecanoyl, iso-C16)  (cytosol)
   Genes: BXY41_RS24490 or BXY41_RS22385

104. isohexadecanoyl-phosphatidate cytidylyltransferase, EC 2.7.7.41
   CTP + proton + 1,2-diisohexadecanoyl-sn-glycerol 3-phosphate (14-methyl-pentadecanoyl, iso-C16) -> CDP-1,2-diisohexadecanoylglycerol (14-methyl-pentadecanoyl, iso-C16) + Diphosphate  (cytosol)
   Genes: BXY41_RS06855

105. isohexadecanoyl-CDPdiacylglycerolsn-glycerol-3-phosphate 3-phosphatidyltransferase, EC 2.7.8.5
   CDP-1,2-diisohexadecanoylglycerol (14-methyl-pentadecanoyl, iso-C16) + Glycerol 3-phosphate -> CMP + proton + Phosphatidylglycerophosphate (14-methylpentadecanoyl, iso-C16)  (cytosol)
   Genes: BXY41_RS07355

106. isohexadecanoyl-Phosphatidylglycerophosphate phosphohydrolase, EC 3.1.3.27
   Water + Phosphatidylglycerophosphate (14-methylpentadecanoyl, iso-C16) -> Phosphatidylglycerol (14-methylpentadecanoyl, iso-C16) + hydrogenphosphate  (cytosol)
   Genes: BXY41_RS14390

107. isohexadecanoyl-CDPdiacylglycerol-serine O-phosphatidyltransferase, EC 2.7.8.8
   CDP-1,2-diisohexadecanoylglycerol (14-methyl-pentadecanoyl, iso-C16) + L-serine -> CMP + proton + Phosphatidylserine (14-methyl-pentadecanoyl, iso-C16)  (cytosol)
   Genes: BXY41_RS14945

108. isoheptadecanoyl-glycerol-3-phosphate O-acyltransferase, EC 2.3.1.15
   Glycerol 3-phosphate + fa11coa, Iso-C17:0 CoA Isoheptadecanoyl-CoA -> 1-isoheptadecanoyl-sn-glycerol 3-phosphate (15-methyl-hexadecanoyl, iso-C17) + Coenzyme A  (cytosol)
   Genes: BXY41_RS07275 and BXY41_RS14030

109. isoheptadecanoyl-1-acylglycerol-3-phosphate O-acyltransferase, EC 2.3.1.51
   1-isoheptadecanoyl-sn-glycerol 3-phosphate (15-methyl-hexadecanoyl, iso-C17) + fa11coa, Iso-C17:0 CoA Isoheptadecanoyl-CoA -> Coenzyme A + 1,2-diisoheptadecanoyl-sn-glycerol 3-phosphate (15-methyl-hexadecanoyl, iso-C17)  (cytosol)
   Genes: BXY41_RS22385 or BXY41_RS24490

110. isoheptadecanoyl-phosphatidate cytidylyltransferase, EC 2.7.7.41
   CTP + proton + 1,2-diisoheptadecanoyl-sn-glycerol 3-phosphate (15-methyl-hexadecanoyl, iso-C17) -> CDP-1,2-diisoheptadecanoylglycerol (15-methyl-hexadecanoyl, iso-C17) + Diphosphate  (cytosol)
   Genes: BXY41_RS06855

111. isoheptadecanoyl-CDPdiacylglycerolsn-glycerol-3-phosphate 3-phosphatidyltransferase, EC 2.7.8.5
   CDP-1,2-diisoheptadecanoylglycerol (15-methyl-hexadecanoyl, iso-C17) + Glycerol 3-phosphate -> CMP + proton + Phosphatidylglycerophosphate (15-methyl-hexadecanoyl, iso-C17)  (cytosol)
   Genes: BXY41_RS07355

112. isoheptadecanoyl-Phosphatidylglycerophosphate phosphohydrolase, EC 3.1.3.27
   Water + Phosphatidylglycerophosphate (15-methyl-hexadecanoyl, iso-C17) -> Phosphatidylglycerol (15-methyl-hexadecanoyl, iso-C17) + hydrogenphosphate  (cytosol)
   Genes: BXY41_RS14390

113. isoheptadecanoyl-CDPdiacylglycerol-serine O-phosphatidyltransferase, EC 2.7.8.8
   CDP-1,2-diisoheptadecanoylglycerol (15-methyl-hexadecanoyl, iso-C17) + L-serine -> CMP + proton + Phosphatidylserine (15-methyl-hexadecanoyl, iso-C17)  (cytosol)
   Genes: BXY41_RS14945

114. isoheptadecanoyl-phosphatidylserine decarboxylase, EC 4.1.1.65
   proton + Phosphatidylserine (15-methyl-hexadecanoyl, iso-C17) -> Carbon dioxide + Phosphatidylethanolamine (15-methyl-hexadecanoyl, iso-C17)  (cytosol)

115. Glycerol-3-Phosphate Dehydrogenase (NAD), EC 1.1.1.94
   Glycerol 3-phosphate + Nicotinamide adenine dinucleotide <-> Dihydroxyacetone phosphate + proton + Nicotinamide adenine dinucleotide - reduced  (cytosol)
   Genes: BXY41_RS14025

116. Alkaline Phosphatase, EC 3.1.3.1
   Dihydroxyacetone phosphate + Water -> glycerone + hydrogenphosphate  (cytosol)
   Genes: BXY41_RS19085

117. glycerol-3-phosphate dehydrogenase (NADP), EC 1.1.1.94
   Glycerol 3-phosphate + Nicotinamide adenine dinucleotide phosphate -> Dihydroxyacetone phosphate + proton + Nicotinamide adenine dinucleotide phosphate - reduced  (cytosol)
   Genes: BXY41_RS14025

118. Phosphatidylserine syntase (n-C14:0), EC 2.7.8.8
   CDP-1,2-ditetradecanoylglycerol + L-serine -> CMP + proton + phosphatidylserine (ditetradecanoyl, n-C14:0)  (cytosol)
   Genes: BXY41_RS14945

119. Glycerophosphodiester Phosphodiesterase (Glycerophosphocholine), EC 3.1.4.2, 3.1.4.46
   sn-Glycero-3-phosphocholine + Water -> Choline + Glycerol 3-phosphate + proton  (cytosol)
   Genes: BXY41_RS13660 or BXY41_RS00550

120. Lysophospholipase L1 (2-acylglycerophosphoethanolamine, n-C12:0), EC 3.1.1.5
   1-Acyl-sn-glycero-3-phosphoethanolamine (n-C12:0) + Water -> laurate + sn-Glycero-3-phosphoethanolamine + proton  (cytosol)
   Genes: BXY41_RS16510

121. Glycerophosphodiester phosphodiesterase (Glycerophosphoethanolamine), EC 3.1.4.46
   sn-Glycero-3-phosphoethanolamine + Water -> Ethanolamine + Glycerol 3-phosphate + proton  (cytosol)
   Genes: BXY41_RS13660 or BXY41_RS00550

122. Lysophospholipase L1 (2-acylglycerophosphoethanolamine, n-C14:0), EC 3.1.1.5
   1-Acyl-sn-glycero-3-phosphoethanolamine (n-C14:0) + Water -> sn-Glycero-3-phosphoethanolamine + proton + tetradecanoate (n-C14:0)  (cytosol)
   Genes: BXY41_RS16510

123. Lysophospholipase L1 (2-acylglycerophosphoethanolamine, n-C14:1), EC 3.1.1.5
   1-Acyl-sn-glycero-3-phosphoethanolamine (n-C14:1) + Water -> sn-Glycero-3-phosphoethanolamine + proton + tetradecenoate (n-C14:1)  (cytosol)
   Genes: BXY41_RS16510

124. Lysophospholipase L1 (2-acylglycerophosphoethanolamine, n-C16:0), EC 3.1.1.5
   1-Acyl-sn-glycero-3-phosphoethanolamine (n-C16:0) + Water -> sn-Glycero-3-phosphoethanolamine + proton + Hexadecanoate (n-C16:0)  (cytosol)
   Genes: BXY41_RS16510

125. Lysophospholipase L1 (2-acylglycerophosphoethanolamine, n-C16:1), EC 3.1.1.5
   1-Acyl-sn-glycero-3-phosphoethanolamine (n-C16:1) + Water -> sn-Glycero-3-phosphoethanolamine + proton + Hexadecenoate (n-C16:1)  (cytosol)
   Genes: BXY41_RS16510

126. Lysophospholipase L1 (2-acylglycerophosphoethanolamine, n-C18:0), EC 3.1.1.5
   1-Acyl-sn-glycero-3-phosphoethanolamine (n-C18:0) + Water -> sn-Glycero-3-phosphoethanolamine + proton + octadecanoate (n-C18:0)  (cytosol)
   Genes: BXY41_RS16510

127. Lysophospholipase L1 (2-acylglycerophosphoethanolamine, n-C18:1), EC 3.1.1.5
   1-Acyl-sn-glycero-3-phosphoethanolamine (n-C18:1) + Water -> sn-Glycero-3-phosphoethanolamine + proton + octadecenoate (n-C18:1)  (cytosol)
   Genes: BXY41_RS16510

128. Lysophospholipase L1 (2-acylglycerophosphoglycerol, n-C12:0), EC 3.1.1.5
   1-Acyl-sn-glycero-3-phosphoglycerol (n-C12:0) + Water -> laurate + Glycerophosphoglycerol + proton  (cytosol)
   Genes: BXY41_RS16510

129. Glycerophosphodiester phosphodiesterase (Glycerophosphoglycerol), EC 3.1.4.46
   Glycerophosphoglycerol + Water -> Glycerol 3-phosphate + Glycerol + proton  (cytosol)
   Genes: BXY41_RS13660 or BXY41_RS00550

130. Lysophospholipase L1 (2-acylglycerophosphoglycerol, n-C14:0), EC 3.1.1.5
   1-Acyl-sn-glycero-3-phosphoglycerol (n-C14:0) + Water -> Glycerophosphoglycerol + proton + tetradecanoate (n-C14:0)  (cytosol)
   Genes: BXY41_RS16510

131. Lysophospholipase L1 (2-acylglycerophosphoglycerol, n-C14:1), EC 3.1.1.5
   1-Acyl-sn-glycero-3-phosphoglycerol (n-C14:1) + Water -> Glycerophosphoglycerol + proton + tetradecenoate (n-C14:1)  (cytosol)
   Genes: BXY41_RS16510

132. Lysophospholipase L1 (2-acylglycerophosphoglycerol, n-C16:0), EC 3.1.1.5
   1-Acyl-sn-glycero-3-phosphoglycerol (n-C16:0) + Water -> Glycerophosphoglycerol + proton + Hexadecanoate (n-C16:0)  (cytosol)
   Genes: BXY41_RS16510

133. Lysophospholipase L1 (2-acylglycerophosphoglycerol, n-C16:1), EC 3.1.1.5
   1-Acyl-sn-glycero-3-phosphoglycerol (n-C16:1) + Water -> Glycerophosphoglycerol + proton + Hexadecenoate (n-C16:1)  (cytosol)
   Genes: BXY41_RS16510

134. Lysophospholipase L1 (2-acylglycerophosphoglycerol, n-C18:0), EC 3.1.1.5
   1-Acyl-sn-glycero-3-phosphoglycerol (n-C18:0) + Water -> Glycerophosphoglycerol + proton + octadecanoate (n-C18:0)  (cytosol)
   Genes: BXY41_RS16510

135. Lysophospholipase L1 (2-acylglycerophosphoglycerol, n-C18:1), EC 3.1.1.5
   1-Acyl-sn-glycero-3-phosphoglycerol (n-C18:1) + Water -> Glycerophosphoglycerol + proton + octadecenoate (n-C18:1)  (cytosol)
   Genes: BXY41_RS16510

136. Lysophospholipase L2 (2-acylglycerophosphotidate, n-C12:0), EC 3.1.1.5
   2-dodecanoyl-sn-glycerol 3-phosphate + Water -> laurate + Glycerol 3-phosphate + 2 proton  (cytosol)
   Genes: BXY41_RS16510

137. Lysophospholipase L2 (2-acylglycerophosphotidate, n-C14:0), EC 3.1.1.5
   2-tetradecanoyl-sn-glycerol 3-phosphate + Water -> Glycerol 3-phosphate + 2 proton + tetradecanoate (n-C14:0)  (cytosol)
   Genes: BXY41_RS16510

138. Lysophospholipase L2 (2-acylglycerophosphotidate, n-C14:1), EC 3.1.1.5
   2-tetradec-7-enoyl-sn-glycerol 3-phosphate + Water -> Glycerol 3-phosphate + 2 proton + tetradecenoate (n-C14:1)  (cytosol)
   Genes: BXY41_RS16510

139. Lysophospholipase L2 (2-acylglycerophosphotidate, n-C16:0), EC 3.1.1.5
   2-hexadecanoyl-sn-glycerol 3-phosphate + Water -> Glycerol 3-phosphate + 2 proton + Hexadecanoate (n-C16:0)  (cytosol)
   Genes: BXY41_RS16510

140. Lysophospholipase L2 (2-acylglycerophosphotidate, n-C16:1), EC 3.1.1.5
   2-hexadec-9-enoyl-sn-glycerol 3-phosphate + Water -> Glycerol 3-phosphate + 2 proton + Hexadecenoate (n-C16:1)  (cytosol)
   Genes: BXY41_RS16510

141. Lysophospholipase L2 (2-acylglycerophosphotidate, n-C18:0), EC 3.1.1.5
   2-octadecanoyl-sn-glycerol 3-phosphate + Water -> Glycerol 3-phosphate + 2 proton + octadecanoate (n-C18:0)  (cytosol)
   Genes: BXY41_RS16510

142. Lysophospholipase L2 (2-acylglycerophosphotidate, n-C18:1), EC 3.1.1.5
   2-octadec-11-enoyl-sn-glycerol 3-phosphate + Water -> Glycerol 3-phosphate + 2 proton + octadecenoate (n-C18:1)  (cytosol)
   Genes: BXY41_RS16510

143. Lysophospholipase L2 (2-acylglycerophosphoethanolamine, n-C12:0), EC 3.1.1.5
   2-Acyl-sn-glycero-3-phosphoethanolamine (n-C12:0) + Water -> laurate + sn-Glycero-3-phosphoethanolamine + proton  (cytosol)
   Genes: BXY41_RS16510

144. Lysophospholipase L2 (2-acylglycerophosphoethanolamine, n-C14:0), EC 3.1.1.5
   2-Acyl-sn-glycero-3-phosphoethanolamine (n-C14:0) + Water -> sn-Glycero-3-phosphoethanolamine + proton + tetradecanoate (n-C14:0)  (cytosol)
   Genes: BXY41_RS16510

145. Lysophospholipase L2 (2-acylglycerophosphoethanolamine, n-C14:1), EC 3.1.1.5
   2-Acyl-sn-glycero-3-phosphoethanolamine (n-C14:1) + Water -> sn-Glycero-3-phosphoethanolamine + proton + tetradecenoate (n-C14:1)  (cytosol)
   Genes: BXY41_RS16510

146. Lysophospholipase L2 (2-acylglycerophosphoethanolamine, n-C16:0), EC 3.1.1.5
   2-Acyl-sn-glycero-3-phosphoethanolamine (n-C16:0) + Water -> sn-Glycero-3-phosphoethanolamine + proton + Hexadecanoate (n-C16:0)  (cytosol)
   Genes: BXY41_RS16510

147. Lysophospholipase L2 (2-acylglycerophosphoethanolamine, n-C16:1), EC 3.1.1.5
   2-Acyl-sn-glycero-3-phosphoethanolamine (n-C16:1) + Water -> sn-Glycero-3-phosphoethanolamine + proton + Hexadecenoate (n-C16:1)  (cytosol)
   Genes: BXY41_RS16510

148. Lysophospholipase L2 (2-acylglycerophosphoethanolamine, n-C18:0), EC 3.1.1.5
   2-Acyl-sn-glycero-3-phosphoethanolamine (n-C18:0) + Water -> sn-Glycero-3-phosphoethanolamine + proton + octadecanoate (n-C18:0)  (cytosol)
   Genes: BXY41_RS16510

149. Lysophospholipase L2 (2-acylglycerophosphoethanolamine, n-C18:1), EC 3.1.1.5
   2-Acyl-sn-glycero-3-phosphoethanolamine (n-C18:1) + Water -> sn-Glycero-3-phosphoethanolamine + proton + octadecenoate (n-C18:1)  (cytosol)
   Genes: BXY41_RS16510

150. Lysophospholipase L2 (2-acylglycerophosphoglycerol, n-C12:0), EC 3.1.1.5
   2-Acyl-sn-glycero-3-phosphoglycerol (n-C12:0) + Water -> laurate + Glycerophosphoglycerol + proton  (cytosol)
   Genes: BXY41_RS16510

151. Lysophospholipase L2 (2-acylglycerophosphoglycerol, n-C14:0), EC 3.1.1.5
   2-Acyl-sn-glycero-3-phosphoglycerol (n-C14:0) + Water -> Glycerophosphoglycerol + proton + tetradecanoate (n-C14:0)  (cytosol)
   Genes: BXY41_RS16510

152. Lysophospholipase L2 (2-acylglycerophosphoglycerol, n-C14:1), EC 3.1.1.5
   2-Acyl-sn-glycero-3-phosphoglycerol (n-C14:1) + Water -> Glycerophosphoglycerol + proton + tetradecenoate (n-C14:1)  (cytosol)
   Genes: BXY41_RS16510

153. Lysophospholipase L2 (2-acylglycerophosphoglycerol, n-C16:0), EC 3.1.1.5
   2-Acyl-sn-glycero-3-phosphoglycerol (n-C16:0) + Water -> Glycerophosphoglycerol + proton + Hexadecanoate (n-C16:0)  (cytosol)
   Genes: BXY41_RS16510

154. Lysophospholipase L2 (2-acylglycerophosphoglycerol, n-C16:1), EC 3.1.1.5
   2-Acyl-sn-glycero-3-phosphoglycerol (n-C16:1) + Water -> Glycerophosphoglycerol + proton + Hexadecenoate (n-C16:1)  (cytosol)
   Genes: BXY41_RS16510

155. Lysophospholipase L2 (2-acylglycerophosphoglycerol, n-C18:0), EC 3.1.1.5
   2-Acyl-sn-glycero-3-phosphoglycerol (n-C18:0) + Water -> Glycerophosphoglycerol + proton + octadecanoate (n-C18:0)  (cytosol)
   Genes: BXY41_RS16510

156. Lysophospholipase L2 (2-acylglycerophosphoglycerol, n-C18:1), EC 3.1.1.5
   2-Acyl-sn-glycero-3-phosphoglycerol (n-C18:1) + Water -> Glycerophosphoglycerol + proton + octadecenoate (n-C18:1)  (cytosol)
   Genes: BXY41_RS16510

Subsystem: Glycerophospholipid metabolism